Comamonas testosteroni S28 (Dengtongchu/Genome-metabolic-model): Nucleotide Salvage Pathway
Organism: Comamonas testosteroni
113 reactions and 98 genes.
The model file names no subsystems; reactions are grouped by the subsystem or pathway that their identifiers have in BiGG, VMH, KEGG or MetaCyc, so a group may be only a fragment of its pathway.

1. 2',3'-cyclic-nucleotide phosphodiesterase (UMP) (periplasm), EC 3.1.4.16
   2',3'-Cyclic UMP + H2O → 3 UMP + H+  (periplasm)
   Genes: NODE_12_length_164244_cov_71_978562_93

2. 3'-nucleotidase (UMP) (periplasm), EC 3.1.3.6
   3 UMP + H2O → Phosphate + Uridine  (periplasm)
   Genes: NODE_12_length_164244_cov_71_978562_93

3. 2',3'-cyclic-nucleotide phosphodiesterase (CMP) (periplasm), EC 3.1.4.16
   2',3'-Cyclic CMP + H2O → 3 CMP + H+  (periplasm)
   Genes: NODE_12_length_164244_cov_71_978562_93

4. 3'-nucleotidase (CMP) (periplasm), EC 3.1.3.6
   3 CMP + H2O → Cytidine + Phosphate  (periplasm)
   Genes: NODE_12_length_164244_cov_71_978562_93 or NODE_8_length_334676_cov_62_136907_89

5. 2',3'-cyclic-nucleotide phosphodiesterase (AMP) (periplasm), EC 3.1.4.16
   2',3'-Cyclic AMP + H2O → 3 AMP + H+  (periplasm)
   Genes: NODE_12_length_164244_cov_71_978562_93

6. 3'-nucleotidase (AMP) (periplasm), EC 3.1.3.6
   3 AMP + H2O → Adenosine + Phosphate  (periplasm)
   Genes: NODE_12_length_164244_cov_71_978562_93 or NODE_8_length_334676_cov_62_136907_89

7. 2',3'-cyclic-nucleotide phosphodiesterase (GMP) (periplasm), EC 3.1.4.16
   2',3'-Cyclic GMP + H2O → Guanosine 3 phosphate + H+  (periplasm)
   Genes: NODE_12_length_164244_cov_71_978562_93

8. 3'-nucleotidase (GMP) (periplasm), EC 3.1.3.6
   Guanosine 3 phosphate + H2O → Guanosine + Phosphate  (periplasm)
   Genes: NODE_12_length_164244_cov_71_978562_93

9. Adenylate kinase, EC 2.7.4.3
   AMP + ATP ⇌ 2 ADP  (cytosol)
   Genes: NODE_4_length_520246_cov_54_183304_247

10. Adentylate kinase (GTP), EC 2.7.4.10, 2.7.4.4
   AMP + GTP ⇌ ADP + GDP  (cytosol)
   Genes: NODE_4_length_520246_cov_54_183304_247

11. Adenylate cyclase, EC 4.6.1.1
   ATP → CAMP + Diphosphate  (cytosol)
   Genes: NODE_13_length_160692_cov_54_652718_14 or NODE_3_length_556837_cov_78_686159_289

12. 3',5'-cyclic-nucleotide phosphodiesterase, EC 3.1.4.17, 3.1.4.53
   CAMP + H2O → AMP + H+  (cytosol)
   Genes: NODE_11_length_170178_cov_43_483611_117 or NODE_11_length_170178_cov_43_483611_72 or NODE_17_length_54169_cov_67_935602_32

13. ADPribose diphosphatase, EC 3.6.1.13
   ADPribose + H2O → AMP + 2 H+ + Alpha-D-Ribose 5-phosphate  (cytosol)
   Genes: NODE_4_length_520246_cov_54_183304_200 or NODE_5_length_373865_cov_75_015959_183

14. AMP nucleosidase, EC 3.2.2.4
   AMP + H2O → Adenine + Alpha-D-Ribose 5-phosphate  (cytosol)
   Genes: NODE_2_length_718763_cov_73_423519_253

15. Adenine deaminase, EC 3.5.4.2
   Adenine + H2O + H+ → Hypoxanthine + Ammonium  (cytosol)
   Genes: NODE_10_length_219819_cov_66_103436_159

16. Hypoxanthine dehydrogenase, EC 1.17.1.4
   H2O + Hypoxanthine + NAD+ → H+ + NADH + Xanthine  (cytosol)
   Genes: NODE_10_length_219819_cov_66_103436_157 or NODE_10_length_219819_cov_66_103436_49 or NODE_12_length_164244_cov_71_978562_136 or NODE_13_length_160692_cov_54_652718_163 or NODE_7_length_346203_cov_62_913408_280 or NODE_7_length_346203_cov_62_913408_281 or NODE_7_length_346203_cov_62_913408_282 or NODE_8_length_334676_cov_62_136907_49 or (NODE_10_length_219819_cov_66_103436_156 and NODE_5_length_373865_cov_75_015959_293) or (NODE_10_length_219819_cov_66_103436_156 and NODE_8_length_334676_cov_62_136907_49) or (NODE_13_length_160692_cov_54_652718_163 and NODE_8_length_334676_cov_62_136907_50) or (NODE_5_length_373865_cov_75_015959_293 and NODE_5_length_373865_cov_75_015959_294)

17. Xanthine dehydrogenase, EC 1.17.1.4
   H2O + NAD+ + Xanthine → H+ + NADH + Urate  (cytosol)
   Genes: NODE_10_length_219819_cov_66_103436_157 or NODE_10_length_219819_cov_66_103436_49 or NODE_12_length_164244_cov_71_978562_136 or NODE_2_length_718763_cov_73_423519_49 or NODE_7_length_346203_cov_62_913408_280 or NODE_7_length_346203_cov_62_913408_281 or NODE_7_length_346203_cov_62_913408_282 or NODE_8_length_334676_cov_62_136907_49 or (NODE_10_length_219819_cov_66_103436_156 and NODE_5_length_373865_cov_75_015959_293) or (NODE_10_length_219819_cov_66_103436_156 and NODE_8_length_334676_cov_62_136907_49) or (NODE_13_length_160692_cov_54_652718_163 and NODE_8_length_334676_cov_62_136907_50) or (NODE_5_length_373865_cov_75_015959_293 and NODE_5_length_373865_cov_75_015959_294)

18. Xanthine phosphoribosyltransferase, EC 2.4.2.22, 2.4.2.8
   5-Phospho-alpha-D-ribose 1-diphosphate + Xanthine → Diphosphate + Xanthosine 5'-phosphate  (cytosol)
   Genes: NODE_8_length_334676_cov_62_136907_111

19. 5'-nucleotidase (XMP), EC 3.1.3.5
   H2O + Xanthosine 5'-phosphate → Phosphate + Xanthosine  (cytosol)
   Genes: NODE_12_length_164244_cov_71_978562_93 or NODE_4_length_520246_cov_54_183304_212 or NODE_8_length_334676_cov_62_136907_140 or NODE_8_length_334676_cov_62_136907_89

20. Hypoxanthine phosphoribosyltransferase (Hypoxanthine), EC 2.4.2.8
   Hypoxanthine + 5-Phospho-alpha-D-ribose 1-diphosphate → IMP + Diphosphate  (cytosol)
   Genes: NODE_8_length_334676_cov_62_136907_111

21. 5'-nucleotidase (IMP), EC 3.1.3.5, 3.1.3.99
   H2O + IMP → Inosine + Phosphate  (cytosol)
   Genes: NODE_4_length_520246_cov_54_183304_212 or NODE_8_length_334676_cov_62_136907_140 or NODE_8_length_334676_cov_62_136907_89

22. Adenine phosphoribosyltransferase, EC 2.4.2.7, 2.4.2.8
   Adenine + 5-Phospho-alpha-D-ribose 1-diphosphate → AMP + Diphosphate  (cytosol)
   Genes: NODE_2_length_718763_cov_73_423519_285 or NODE_3_length_556837_cov_78_686159_326

23. Purine-nucleoside phosphorylase (Adenosine), EC 2.4.2.1
   Adenosine + Phosphate ⇌ Adenine + Alpha-D-Ribose 1-phosphate  (cytosol)

24. Ap4A synthetase, EC 2.7.7
   2 ATP + H+ → P1,P4-Bis(5'-adenosyl) tetraphosphate + Diphosphate  (cytosol)
   Genes: NODE_6_length_353287_cov_68_520037_91

25. Ap4A hydrolase, EC 3.6.1.41
   P1,P4-Bis(5'-adenosyl) tetraphosphate + H2O → 2 ADP + 2 H+  (cytosol)
   Genes: NODE_10_length_219819_cov_66_103436_142 or NODE_10_length_219819_cov_66_103436_154

26. ATP amine hydrolysis (spontaneous), EC 3.5.4.17, 3.5.4.18
   ATP + H2O + H+ → ITP + Ammonium  (cytosol)
   Genes: none (spontaneous)

27. Adentylate kinase (ITP)
   AMP + ITP ⇌ ADP + IDP  (cytosol)
   Genes: NODE_4_length_520246_cov_54_183304_247

28. Nucleoside-triphosphatase (ITP), EC 3.6.1.5
   H2O + ITP → H+ + IDP + Phosphate  (cytosol)
   Genes: NODE_15_length_88209_cov_73_120940_66

29. Nucleoside triphosphate pyrophosphorylase (itp), EC 3.6.1.-, 3.6.1.8, 3.6.1.9
   H2O + ITP → H+ + IMP + Diphosphate  (cytosol)
   Genes: NODE_12_length_164244_cov_71_978562_121

30. Cytosine deaminase, EC 3.5.4.1
   Cytosine + H2O + H+ → Ammonium + Uracil  (cytosol)
   Genes: NODE_1_length_785287_cov_50_781801_598

31. Deoxyuridine phosphorylase, EC 2.4.2.1, 2.4.2.2, 2.4.2.3, 2.4.2.4
   Deoxyuridine + Phosphate ⇌ 2-Deoxy-D-ribose 1-phosphate + Uracil  (cytosol)

32. Thymidine phosphorylase, EC 2.4.2.2, 2.4.2.4
   Phosphate + Thymidine ⇌ 2-Deoxy-D-ribose 1-phosphate + Thymine  (cytosol)

33. Uracil phosphoribosyltransferase, EC 2.4.2.9
   5-Phospho-alpha-D-ribose 1-diphosphate + Uracil → Diphosphate + UMP  (cytosol)
   Genes: NODE_2_length_718763_cov_73_423519_567 or NODE_4_length_520246_cov_54_183304_172

34. 5'-nucleotidase (UMP), EC 3.1.3.5
   H2O + UMP → Phosphate + Uridine  (cytosol)
   Genes: NODE_12_length_164244_cov_71_978562_93 or NODE_4_length_520246_cov_54_183304_212 or NODE_8_length_334676_cov_62_136907_140 or NODE_8_length_334676_cov_62_136907_89

35. UMP kinase, EC 2.7.4.14, 2.7.4.22, 2.7.4.4
   ATP + UMP ⇌ ADP + UDP  (cytosol)
   Genes: NODE_8_length_334676_cov_62_136907_151

36. Cytidylate kinase (CMP), EC 2.7.4.14, 2.7.4.25
   ATP + CMP ⇌ ADP + CDP  (cytosol)

37. Nucleoside-diphosphate kinase (ATP:CDP), EC 2.7.4.6
   ATP + CDP ⇌ ADP + CTP  (cytosol)
   Genes: NODE_4_length_520246_cov_54_183304_247 or NODE_8_length_334676_cov_62_136907_95

38. Nucleoside-triphosphatase (CTP), EC 3.6.1.15, 3.6.1.5
   CTP + H2O → CDP + H+ + Phosphate  (cytosol)
   Genes: NODE_15_length_88209_cov_73_120940_66

39. Pyruvate kinase(4), EC 2.7.1.40
   CDP + H+ + Phosphoenolpyruvate → CTP + Pyruvate  (cytosol)
   Genes: NODE_3_length_556837_cov_78_686159_428

40. Ribonucleoside triphosphate reductase  CTP, EC 1.17.4.2
   CTP + Reduced thioredoxin → DCTP + H2O + Oxidized thioredoxin  (cytosol)
   Genes: NODE_13_length_160692_cov_54_652718_114

41. DCTP deaminase, EC 3.5.4.13
   DCTP + H2O + H+ → DUTP + Ammonium  (cytosol)
   Genes: NODE_10_length_219819_cov_66_103436_149

42. DUTP diphosphatase, EC 3.6.1.-, 3.6.1.23, 3.6.1.9
   DUTP + H2O → DUMP + H+ + Diphosphate  (cytosol)
   Genes: NODE_6_length_353287_cov_68_520037_226

43. 5'-nucleotidase (dUMP), EC 3.1.3.5, 3.1.3.89
   DUMP + H2O → Deoxyuridine + Phosphate  (cytosol)
   Genes: NODE_12_length_164244_cov_71_978562_93 or NODE_8_length_334676_cov_62_136907_89

44. Thymidylate synthase, EC 2.1.1.45
   DUMP + 5,10-Methylenetetrahydrofolate → 7,8-Dihydrofolate + DTMP  (cytosol)
   Genes: NODE_8_length_334676_cov_62_136907_125

45. DTMP kinase, EC 2.7.4.12, 2.7.4.13, 2.7.4.9
   ATP + DTMP ⇌ ADP + DTDP  (cytosol)
   Genes: NODE_13_length_160692_cov_54_652718_148

46. Nucleoside-diphosphate kinase (ATP:dTDP), EC 2.7.4.6
   ATP + DTDP ⇌ ADP + DTTP  (cytosol)
   Genes: NODE_4_length_520246_cov_54_183304_247 or NODE_8_length_334676_cov_62_136907_95

47. Nucleoside triphosphate pyrophosphorylase (dttp), EC 3.6.1.19, 3.6.1.9
   DTTP + H2O → DTMP + H+ + Diphosphate  (cytosol)
   Genes: NODE_4_length_520246_cov_54_183304_182

48. 5'-nucleotidase (dTMP), EC 3.1.3.35, 3.1.3.5, 3.1.3.89
   DTMP + H2O → Phosphate + Thymidine  (cytosol)
   Genes: NODE_12_length_164244_cov_71_978562_93 or NODE_8_length_334676_cov_62_136907_140 or NODE_8_length_334676_cov_62_136907_89

49. RE2954
   DTDP + H+ + Phosphoenolpyruvate → DTTP + Pyruvate  (cytosol)
   Genes: NODE_3_length_556837_cov_78_686159_428

50. Uridylate kinase (dUMP), EC 2.7.4.13, 2.7.4.4, 2.7.4.9
   ATP + DUMP ⇌ ADP + DUDP  (cytosol)
   Genes: NODE_13_length_160692_cov_54_652718_148 or NODE_8_length_334676_cov_62_136907_151

51. Nucleoside-diphosphate kinase (ATP:dUDP), EC 2.7.4.6
   ATP + DUDP ⇌ ADP + DUTP  (cytosol)
   Genes: NODE_4_length_520246_cov_54_183304_247 or NODE_8_length_334676_cov_62_136907_95

52. Nucleoside-diphosphate kinase (ATP:dCDP), EC 2.7.4.6
   ATP + DCDP ⇌ ADP + DCTP  (cytosol)
   Genes: NODE_4_length_520246_cov_54_183304_247 or NODE_8_length_334676_cov_62_136907_95

53. Ribonucleoside-diphosphate reductase (CDP), EC 1.17.4.1
   CDP + Reduced thioredoxin → DCDP + H2O + Oxidized thioredoxin  (cytosol)
   Genes: NODE_13_length_160692_cov_54_652718_114 or NODE_1_length_785287_cov_50_781801_306 or NODE_2_length_718763_cov_73_423519_484 or (NODE_2_length_718763_cov_73_423519_491 and NODE_2_length_718763_cov_73_423519_492) or (NODE_2_length_718763_cov_73_423519_300 and NODE_2_length_718763_cov_73_423519_491 and NODE_2_length_718763_cov_73_423519_492) or (NODE_2_length_718763_cov_73_423519_491 and NODE_2_length_718763_cov_73_423519_492 and NODE_3_length_556837_cov_78_686159_472) or (NODE_2_length_718763_cov_73_423519_491 and NODE_2_length_718763_cov_73_423519_492 and NODE_8_length_334676_cov_62_136907_199)

54. Ribonucleoside-diphosphate reductase (CDP) (glutaredoxin)
   CDP + Glutaredoxin (reduced) → DCDP + Glutaredoxin (oxidized) + H2O  (cytosol)
   Genes: NODE_12_length_164244_cov_71_978562_20 or NODE_5_length_373865_cov_75_015959_65

55. Diguanylate cyclase
   2 GTP → Cyclic diguanosine monophosphate + 2 Diphosphate  (cytosol)
   Genes: NODE_10_length_219819_cov_66_103436_164 or NODE_11_length_170178_cov_43_483611_115 or NODE_11_length_170178_cov_43_483611_19 or NODE_12_length_164244_cov_71_978562_57 or NODE_1_length_785287_cov_50_781801_115 or NODE_1_length_785287_cov_50_781801_519 or NODE_1_length_785287_cov_50_781801_625 or NODE_21_length_42223_cov_48_799117_33 or NODE_2_length_718763_cov_73_423519_179 or NODE_2_length_718763_cov_73_423519_205 or NODE_2_length_718763_cov_73_423519_582 or NODE_2_length_718763_cov_73_423519_583 or NODE_4_length_520246_cov_54_183304_224 or NODE_4_length_520246_cov_54_183304_226 or NODE_5_length_373865_cov_75_015959_284 or NODE_6_length_353287_cov_68_520037_88 or NODE_7_length_346203_cov_62_913408_248 or NODE_9_length_238300_cov_74_656013_143

56. GTP amine hydrolysis (spontaneous)
   GTP + H2O + H+ → Ammonium + XTP  (cytosol)
   Genes: none (spontaneous)

57. Nucleoside triphosphate pyrophosphorylase (xtp), EC 3.6.1.-, 3.6.1.66
   H2O + XTP → H+ + Diphosphate + Xanthosine 5'-phosphate  (cytosol)
   Genes: NODE_12_length_164244_cov_71_978562_121

58. Guanylate cyclase, EC 4.6.1.1, 4.6.1.2
   GTP → 3',5'-Cyclic GMP + Diphosphate  (cytosol)
   Genes: NODE_1_length_785287_cov_50_781801_444 or NODE_3_length_556837_cov_78_686159_289 or NODE_4_length_520246_cov_54_183304_224 or NODE_4_length_520246_cov_54_183304_48 or NODE_6_length_353287_cov_68_520037_88 or NODE_7_length_346203_cov_62_913408_124 or NODE_7_length_346203_cov_62_913408_248

59. 3',5'-cyclic-nucleotide phosphodiesterase, EC 3.1.4.17, 3.1.4.35
   3',5'-Cyclic GMP + H2O → GMP + H+  (cytosol)
   Genes: NODE_11_length_170178_cov_43_483611_117 or NODE_17_length_54169_cov_67_935602_32 or NODE_1_length_785287_cov_50_781801_27 or NODE_1_length_785287_cov_50_781801_444

60. Guanylate kinase (GMP:ATP), EC 2.7.4.8
   ATP + GMP ⇌ ADP + GDP  (cytosol)
   Genes: NODE_12_length_164244_cov_71_978562_117

61. 5'-nucleotidase (GMP), EC 3.1.3.5
   GMP + H2O → Guanosine + Phosphate  (cytosol)
   Genes: NODE_12_length_164244_cov_71_978562_93 or NODE_4_length_520246_cov_54_183304_212 or NODE_8_length_334676_cov_62_136907_140 or NODE_8_length_334676_cov_62_136907_89

62. Guanine deaminase, EC 3.5.4.3
   Guanine + H2O + H+ → Ammonium + Xanthine  (cytosol)
   Genes: NODE_10_length_219819_cov_66_103436_150 or NODE_15_length_88209_cov_73_120940_33 or NODE_2_length_718763_cov_73_423519_218

63. Guanine phosphoribosyltransferase, EC 2.4.2.22, 2.4.2.7, 2.4.2.8
   Guanine + 5-Phospho-alpha-D-ribose 1-diphosphate → GMP + Diphosphate  (cytosol)
   Genes: NODE_2_length_718763_cov_73_423519_285 or NODE_8_length_334676_cov_62_136907_111

64. Linear diguanylate phosphodiesterase
   5-Phosphoguanylyl(3->5)guanosine + H2O → 2 GMP + H+  (cytosol)

65. Nucleoside diphosphatase  GDP, EC 3.6.1.42, 3.6.1.5, 3.6.1.6
   GDP + H2O → GMP + H+ + Phosphate  (cytosol)
   Genes: NODE_3_length_556837_cov_78_686159_350

66. Nucleoside-diphosphate kinase (ATP:GDP), EC 2.7.4.6
   ATP + GDP ⇌ ADP + GTP  (cytosol)
   Genes: NODE_4_length_520246_cov_54_183304_247 or NODE_8_length_334676_cov_62_136907_95

67. Nucleoside-diphosphate kinase (ATP:UDP), EC 2.7.4.6
   ATP + UDP ⇌ ADP + UTP  (cytosol)
   Genes: NODE_4_length_520246_cov_54_183304_247 or NODE_8_length_334676_cov_62_136907_95

68. Nucleoside triphosphate pyrophosphorylase (utp), EC 3.6.1.8, 3.6.1.9
   H2O + UTP → H+ + Diphosphate + UMP  (cytosol)
   Genes: NODE_4_length_520246_cov_54_183304_182

69. Ribonucleoside triphosphate reductase  UTP, EC 1.17.4.2
   Reduced thioredoxin + UTP → DUTP + H2O + Oxidized thioredoxin  (cytosol)
   Genes: NODE_13_length_160692_cov_54_652718_114

70. Nicotinate-nucleotide adenylyltransferase, EC 2.7.7.1, 2.7.7.18
   ATP + H+ + Nicotinate D-ribonucleotide ⇌ Deamino-NAD+ + Diphosphate  (cytosol)
   Genes: NODE_5_length_373865_cov_75_015959_187

71. 5'-nucleotidase (XMP), EC 3.1.3.5
   H2O + Xanthosine 5'-phosphate → Phosphate + Xanthosine  (periplasm)

72. 5'-nucleotidase (IMP), EC 3.1.3.5, 3.1.3.99
   H2O + IMP → Inosine + Phosphate  (periplasm)

73. 5'-nucleotidase (dIMP) (periplasm)
   DIMP C10H12N4O7P + H2O → Deoxyinosine + Phosphate  (periplasm)

74. 5'-nucleotidase (dUMP), EC 3.1.3.5, 3.1.3.89
   DUMP + H2O → Deoxyuridine + Phosphate  (periplasm)

75. 5'-nucleotidase (dCMP), EC 3.1.3.5, 3.1.3.89
   DCMP + H2O → Deoxycytidine + Phosphate  (cytosol)
   Genes: NODE_12_length_164244_cov_71_978562_93 or NODE_8_length_334676_cov_62_136907_140 or NODE_8_length_334676_cov_62_136907_89

76. 5'-nucleotidase (dCMP), EC 3.1.3.5, 3.1.3.89
   DCMP + H2O → Deoxycytidine + Phosphate  (periplasm)

77. 5'-nucleotidase (CMP), EC 3.1.3.5, 3.1.3.91
   CMP + H2O → Cytidine + Phosphate  (cytosol)
   Genes: NODE_12_length_164244_cov_71_978562_93 or NODE_4_length_520246_cov_54_183304_212 or NODE_8_length_334676_cov_62_136907_140 or NODE_8_length_334676_cov_62_136907_89

78. 5'-nucleotidase (CMP), EC 3.1.3.5, 3.1.3.91
   CMP + H2O → Cytidine + Phosphate  (periplasm)

79. 5'-nucleotidase (dTMP), EC 3.1.3.35, 3.1.3.5, 3.1.3.89
   DTMP + H2O → Phosphate + Thymidine  (periplasm)

80. 5'-nucleotidase (dAMP), EC 3.1.3.5, 3.1.3.89
   DAMP + H2O → Deoxyadenosine + Phosphate  (periplasm)

81. 5'-nucleotidase (AMP), EC 3.1.3.5
   AMP + H2O → Adenosine + Phosphate  (cytosol)
   Genes: NODE_12_length_164244_cov_71_978562_93 or NODE_4_length_520246_cov_54_183304_212 or NODE_5_length_373865_cov_75_015959_221 or NODE_8_length_334676_cov_62_136907_140 or NODE_8_length_334676_cov_62_136907_89

82. Adenosine deaminase, EC 3.5.4.4
   Adenosine + H2O + H+ → Inosine + Ammonium  (cytosol)
   Genes: NODE_10_length_219819_cov_66_103436_159 or NODE_12_length_164244_cov_71_978562_87

83. Adenosine kinase, EC 2.7.1.20, 2.7.1.74
   Adenosine + ATP → ADP + AMP + H+  (cytosol)
   Genes: NODE_2_length_718763_cov_73_423519_489 or NODE_4_length_520246_cov_54_183304_247

84. 5'-nucleotidase (AMP), EC 3.1.3.5
   AMP + H2O → Adenosine + Phosphate  (periplasm)

85. 5'-nucleotidase (dGMP), EC 3.1.3.5, 3.1.3.89
   DGMP + H2O → Deoxyguanosine + Phosphate  (periplasm)

86. 5'-nucleotidase (GMP), EC 3.1.3.5
   GMP + H2O → Guanosine + Phosphate  (periplasm)

87. Nucleoside-triphosphatase (GTP), EC 3.6.1.15, 3.6.1.5, 3.6.5.1, 3.6.5.2, 3.6.5.3, 3.6.5.4, 3.6.5.5, 3.6.5.6
   GTP + H2O → GDP + H+ + Phosphate  (cytosol)
   Genes: NODE_15_length_88209_cov_73_120940_66 or NODE_1_length_785287_cov_50_781801_268 or NODE_1_length_785287_cov_50_781801_59 or NODE_2_length_718763_cov_73_423519_447 or NODE_8_length_334676_cov_62_136907_105 or NODE_8_length_334676_cov_62_136907_48 or NODE_9_length_238300_cov_74_656013_52 or (NODE_5_length_373865_cov_75_015959_313 and NODE_9_length_238300_cov_74_656013_52 and NODE_9_length_238300_cov_74_656013_53)

88. Nucleoside-triphosphatase (GTP) (periplasm), EC 3.6.1.15, 3.6.1.5, 3.6.5.1, 3.6.5.2, 3.6.5.3, 3.6.5.4, 3.6.5.5, 3.6.5.6
   GTP + H2O → GDP + H+ + Phosphate  (periplasm)

89. Nucleoside triphosphate pyrophosphorylase (gtp), EC 3.6.1.-, 3.6.1.8, 3.6.1.9
   GTP + H2O → GMP + H+ + Diphosphate  (cytosol)
   Genes: NODE_5_length_373865_cov_75_015959_82

90. Pyruvate kinase(2), EC 2.7.1.40
   H+ + Phosphoenolpyruvate + UDP → Pyruvate + UTP  (cytosol)
   Genes: NODE_3_length_556837_cov_78_686159_428

91. Pyruvate kinase(3), EC 2.7.1.40
   GDP + H+ + Phosphoenolpyruvate → GTP + Pyruvate  (cytosol)
   Genes: NODE_3_length_556837_cov_78_686159_428

92. Ribonucleoside-diphosphate reductase (ADP), EC 1.17.4.1
   ADP + Reduced thioredoxin → DADP + H2O + Oxidized thioredoxin  (cytosol)
   Genes: NODE_13_length_160692_cov_54_652718_114 or NODE_1_length_785287_cov_50_781801_306 or NODE_2_length_718763_cov_73_423519_484 or (NODE_2_length_718763_cov_73_423519_491 and NODE_2_length_718763_cov_73_423519_492) or (NODE_2_length_718763_cov_73_423519_300 and NODE_2_length_718763_cov_73_423519_491 and NODE_2_length_718763_cov_73_423519_492) or (NODE_2_length_718763_cov_73_423519_491 and NODE_2_length_718763_cov_73_423519_492 and NODE_3_length_556837_cov_78_686159_472) or (NODE_2_length_718763_cov_73_423519_491 and NODE_2_length_718763_cov_73_423519_492 and NODE_8_length_334676_cov_62_136907_199)

93. Deoxyadenylate kinase, EC 2.7.4.11, 2.7.4.13, 2.7.4.3
   ATP + DAMP ⇌ ADP + DADP  (cytosol)
   Genes: NODE_4_length_520246_cov_54_183304_247

94. Nucleoside-diphosphate kinase (ATP:dADP), EC 2.7.4.6
   ATP + DADP ⇌ ADP + DATP  (cytosol)
   Genes: NODE_4_length_520246_cov_54_183304_247 or NODE_8_length_334676_cov_62_136907_95

95. DATP amine hydrolysis (spontaneous)
   DATP + H2O + H+ → DITP(4-) + Ammonium  (cytosol)
   Genes: none (spontaneous)

96. Nucleoside-triphosphatase (dITP)
   DITP(4-) + H2O → DIDP; 2'-deoxyinosine-5'-diphosphate(3-) + H+ + Phosphate  (cytosol)

97. Nucleoside triphosphate pyrophosphorylase (ditp), EC 3.6.1.-, 3.6.1.66
   DITP(4-) + H2O → DIMP C10H12N4O7P + H+ + Diphosphate  (cytosol)
   Genes: NODE_12_length_164244_cov_71_978562_121

98. 5'-nucleotidase (dIMP)
   DIMP C10H12N4O7P + H2O → Deoxyinosine + Phosphate  (cytosol)
   Genes: NODE_8_length_334676_cov_62_136907_89

99. Nucleoside triphosphate pyrophosphorylase (datp), EC 3.6.1.19, 3.6.1.9
   DATP + H2O → DAMP + H+ + Diphosphate  (cytosol)
   Genes: NODE_5_length_373865_cov_75_015959_38

100. 5'-nucleotidase (dAMP), EC 3.1.3.5, 3.1.3.89
   DAMP + H2O → Deoxyadenosine + Phosphate  (cytosol)
   Genes: NODE_12_length_164244_cov_71_978562_93 or NODE_4_length_520246_cov_54_183304_212 or NODE_8_length_334676_cov_62_136907_140 or NODE_8_length_334676_cov_62_136907_89

101. Deoxyadenosine deaminase, EC 3.5.4.4
   Deoxyadenosine + H2O + H+ → Deoxyinosine + Ammonium  (cytosol)
   Genes: NODE_10_length_219819_cov_66_103436_159 or NODE_12_length_164244_cov_71_978562_87

102. Ribonucleoside-diphosphate reductase (ADP) (glutaredoxin)
   ADP + Glutaredoxin (reduced) → DADP + Glutaredoxin (oxidized) + H2O  (cytosol)
   Genes: NODE_12_length_164244_cov_71_978562_20 or NODE_5_length_373865_cov_75_015959_65

103. Ribonucleoside-diphosphate reductase (GDP), EC 1.17.4.1
   GDP + Reduced thioredoxin → DGDP + H2O + Oxidized thioredoxin  (cytosol)
   Genes: NODE_13_length_160692_cov_54_652718_114 or NODE_1_length_785287_cov_50_781801_306 or NODE_2_length_718763_cov_73_423519_484 or (NODE_2_length_718763_cov_73_423519_491 and NODE_2_length_718763_cov_73_423519_492) or (NODE_2_length_718763_cov_73_423519_300 and NODE_2_length_718763_cov_73_423519_491 and NODE_2_length_718763_cov_73_423519_492) or (NODE_2_length_718763_cov_73_423519_491 and NODE_2_length_718763_cov_73_423519_492 and NODE_3_length_556837_cov_78_686159_472) or (NODE_2_length_718763_cov_73_423519_491 and NODE_2_length_718763_cov_73_423519_492 and NODE_8_length_334676_cov_62_136907_199)

104. Deoxyguanylate kinase (dGMP:ATP), EC 2.7.4.12, 2.7.4.13, 2.7.4.8
   ATP + DGMP ⇌ ADP + DGDP  (cytosol)
   Genes: NODE_12_length_164244_cov_71_978562_117

105. Nucleoside-diphosphate kinase (ATP:dGDP), EC 2.7.4.6
   ATP + DGDP ⇌ ADP + DGTP  (cytosol)
   Genes: NODE_4_length_520246_cov_54_183304_247 or NODE_8_length_334676_cov_62_136907_95

106. Nucleoside triphosphate pyrophosphorylase (dgtp), EC 3.6.1.-, 3.6.1.19, 3.6.1.9
   DGTP + H2O → DGMP + H+ + Diphosphate  (cytosol)
   Genes: NODE_5_length_373865_cov_75_015959_82

107. 5'-nucleotidase (dGMP), EC 3.1.3.5, 3.1.3.89
   DGMP + H2O → Deoxyguanosine + Phosphate  (cytosol)
   Genes: NODE_12_length_164244_cov_71_978562_93 or NODE_4_length_520246_cov_54_183304_212 or NODE_8_length_334676_cov_62_136907_140 or NODE_8_length_334676_cov_62_136907_89

108. Nucleoside triphosphate tripolyhydrolase, EC 3.1.5.1
   DGTP + H2O → Deoxyguanosine + Inorganic triphosphate  (cytosol)
   Genes: NODE_5_length_373865_cov_75_015959_161

109. Ribonucleoside-diphosphate reductase (GDP) (glutaredoxin)
   GDP + Glutaredoxin (reduced) → DGDP + Glutaredoxin (oxidized) + H2O  (cytosol)
   Genes: NODE_12_length_164244_cov_71_978562_20 or NODE_5_length_373865_cov_75_015959_65

110. Ribonucleoside-diphosphate reductase (UDP), EC 1.17.4.1
   Reduced thioredoxin + UDP → DUDP + H2O + Oxidized thioredoxin  (cytosol)
   Genes: NODE_13_length_160692_cov_54_652718_114 or NODE_1_length_785287_cov_50_781801_306 or NODE_2_length_718763_cov_73_423519_484 or (NODE_2_length_718763_cov_73_423519_491 and NODE_2_length_718763_cov_73_423519_492) or (NODE_2_length_718763_cov_73_423519_300 and NODE_2_length_718763_cov_73_423519_491 and NODE_2_length_718763_cov_73_423519_492) or (NODE_2_length_718763_cov_73_423519_491 and NODE_2_length_718763_cov_73_423519_492 and NODE_3_length_556837_cov_78_686159_472) or (NODE_2_length_718763_cov_73_423519_491 and NODE_2_length_718763_cov_73_423519_492 and NODE_8_length_334676_cov_62_136907_199)

111. Ribonucleoside-diphosphate reductase (UDP) (glutaredoxin)
   Glutaredoxin (reduced) + UDP → DUDP + Glutaredoxin (oxidized) + H2O  (cytosol)
   Genes: NODE_12_length_164244_cov_71_978562_20 or NODE_5_length_373865_cov_75_015959_65

112. Ribonucleoside triphosphate reductase  ATP, EC 1.17.4.2
   ATP + Reduced thioredoxin → DATP + H2O + Oxidized thioredoxin  (cytosol)
   Genes: NODE_13_length_160692_cov_54_652718_114

113. Ribonucleoside triphosphate reductase  GTP, EC 1.17.4.2
   GTP + Reduced thioredoxin → DGTP + H2O + Oxidized thioredoxin  (cytosol)
   Genes: NODE_13_length_160692_cov_54_652718_114

Genes: NODE_12_length_164244_cov_71_978562_93, NODE_8_length_334676_cov_62_136907_89, NODE_10_length_219819_cov_66_103436_159, NODE_12_length_164244_cov_71_978562_87, NODE_4_length_520246_cov_54_183304_247, NODE_13_length_160692_cov_54_652718_14, NODE_3_length_556837_cov_78_686159_289, NODE_2_length_718763_cov_73_423519_489, NODE_4_length_520246_cov_54_183304_200, NODE_5_length_373865_cov_75_015959_183, NODE_2_length_718763_cov_73_423519_285, NODE_3_length_556837_cov_78_686159_326, NODE_2_length_718763_cov_73_423519_253, NODE_10_length_219819_cov_66_103436_142, NODE_10_length_219819_cov_66_103436_154, NODE_6_length_353287_cov_68_520037_91, NODE_1_length_785287_cov_50_781801_598, NODE_10_length_219819_cov_66_103436_149, NODE_12_length_164244_cov_71_978562_117, NODE_10_length_219819_cov_66_103436_164, NODE_11_length_170178_cov_43_483611_115, NODE_11_length_170178_cov_43_483611_19, NODE_12_length_164244_cov_71_978562_57, NODE_1_length_785287_cov_50_781801_115, NODE_1_length_785287_cov_50_781801_519, NODE_1_length_785287_cov_50_781801_625, NODE_21_length_42223_cov_48_799117_33, NODE_2_length_718763_cov_73_423519_179, NODE_2_length_718763_cov_73_423519_205, NODE_2_length_718763_cov_73_423519_582, NODE_2_length_718763_cov_73_423519_583, NODE_4_length_520246_cov_54_183304_224, NODE_4_length_520246_cov_54_183304_226, NODE_5_length_373865_cov_75_015959_284, NODE_6_length_353287_cov_68_520037_88, NODE_7_length_346203_cov_62_913408_248, NODE_9_length_238300_cov_74_656013_143, NODE_13_length_160692_cov_54_652718_148, NODE_6_length_353287_cov_68_520037_226, NODE_1_length_785287_cov_50_781801_444, NODE_4_length_520246_cov_54_183304_48, NODE_7_length_346203_cov_62_913408_124, NODE_10_length_219819_cov_66_103436_150, NODE_15_length_88209_cov_73_120940_33, NODE_2_length_718763_cov_73_423519_218, NODE_8_length_334676_cov_62_136907_111, NODE_10_length_219819_cov_66_103436_157, NODE_10_length_219819_cov_66_103436_49, NODE_12_length_164244_cov_71_978562_136, NODE_13_length_160692_cov_54_652718_163, NODE_7_length_346203_cov_62_913408_280, NODE_7_length_346203_cov_62_913408_281, NODE_7_length_346203_cov_62_913408_282, NODE_8_length_334676_cov_62_136907_49, NODE_10_length_219819_cov_66_103436_156, NODE_5_length_373865_cov_75_015959_293, NODE_8_length_334676_cov_62_136907_50, NODE_5_length_373865_cov_75_015959_294, NODE_3_length_556837_cov_78_686159_350, NODE_8_length_334676_cov_62_136907_95, NODE_5_length_373865_cov_75_015959_187, NODE_4_length_520246_cov_54_183304_212, NODE_8_length_334676_cov_62_136907_140, NODE_5_length_373865_cov_75_015959_221, NODE_15_length_88209_cov_73_120940_66, NODE_1_length_785287_cov_50_781801_268, NODE_1_length_785287_cov_50_781801_59, NODE_2_length_718763_cov_73_423519_447, NODE_8_length_334676_cov_62_136907_105, NODE_8_length_334676_cov_62_136907_48, NODE_9_length_238300_cov_74_656013_52, NODE_5_length_373865_cov_75_015959_313, NODE_9_length_238300_cov_74_656013_53, NODE_5_length_373865_cov_75_015959_82, NODE_12_length_164244_cov_71_978562_121, NODE_5_length_373865_cov_75_015959_38, NODE_4_length_520246_cov_54_183304_182, NODE_5_length_373865_cov_75_015959_161, NODE_11_length_170178_cov_43_483611_117, NODE_11_length_170178_cov_43_483611_72, NODE_17_length_54169_cov_67_935602_32, NODE_1_length_785287_cov_50_781801_27, NODE_3_length_556837_cov_78_686159_428, NODE_13_length_160692_cov_54_652718_114, NODE_1_length_785287_cov_50_781801_306, NODE_2_length_718763_cov_73_423519_484, NODE_2_length_718763_cov_73_423519_491, NODE_2_length_718763_cov_73_423519_492, NODE_2_length_718763_cov_73_423519_300, NODE_3_length_556837_cov_78_686159_472, NODE_8_length_334676_cov_62_136907_199, NODE_12_length_164244_cov_71_978562_20, NODE_5_length_373865_cov_75_015959_65, NODE_8_length_334676_cov_62_136907_125, NODE_8_length_334676_cov_62_136907_151, NODE_2_length_718763_cov_73_423519_567, NODE_4_length_520246_cov_54_183304_172, NODE_2_length_718763_cov_73_423519_49